One subsystem of AGORA2 Escherichia coli BCE011 MS 01, a genome-scale metabolic model of Escherichia coli BCE011 MS 01, version 2.01: 87 reactions and 76 genes.

1. 2,3-Cyclic UMP 3-nucleotidohydrolase, EC 3.1.4.16
   2,3-cyclic UMP(1-) + H2O -> 3-UMP(2-) + H+  (cytosol)
   Genes: ECBCE011MS01_RS22195

2. 2,3-Cyclic CMP 3-nucleotidohydrolase, EC 3.1.4.16
   2,3-Cyclic CMP + H2O -> 3-cmp + H+  (cytosol)
   Genes: ECBCE011MS01_RS22195

3. 2,3-Cyclic AMP 3-nucleotidohydrolase, EC 3.1.4.16
   2,3-Cyclic AMP + H2O -> 3-AMP(2-) + H+  (cytosol)
   Genes: ECBCE011MS01_RS22195

4. 2,3-Cyclic GMP 3-nucleotidohydrolase, EC 3.1.4.16
   2,3-Cyclic GMP + H2O -> 3-GMP + H+  (cytosol)
   Genes: ECBCE011MS01_RS22195

5. Adenylate Kinase, EC 2.7.4.3
   AMP + ATP <-> 2 ADP  (cytosol)
   Genes: 1116114.3.504_17.peg

6. Adentylate Kinase (GTP), EC 2.7.4.10, 2.7.4.4
   AMP + GTP <-> ADP + GDP  (cytosol)
   Genes: 1116114.3.504_17.peg

7. Adenylate Cyclase, EC 4.6.1.1
   ATP -> 3,5-cyclic AMP(1-) + Diphosphate  (cytosol)
   Genes: (ECBCE011MS01_RS20025 or ECBCE011MS01_RS16220 or WP_000281668.1) or (ECBCE011MS01_RS20025 or ECBCE011MS01_RS16220 or WP_000281668.1)

8. 3, 5-Cyclic-Nucleotide Phosphodiesterase, EC 3.1.4.17, 3.1.4.53
   3,5-cyclic AMP(1-) + H2O -> AMP + H+  (cytosol)
   Genes: ECBCE011MS01_RS16105

9. ADPribose Diphosphatase, EC 3.6.1.13
   ADPribose + H2O -> AMP + 2 H+ + alpha-D-Ribose 5-phosphate  (cytosol)
   Genes: WP_000917117.1 or ECBCE011MS01_RS16115

10. AMP nucleosidase, EC 3.2.2.4
   AMP + H2O -> Adenine + alpha-D-Ribose 5-phosphate  (cytosol)
   Genes: ECBCE011MS01_RS10325 or WP_001060231.1

11. adenine deaminase, EC 3.5.4.2
   Adenine + H2O + H+ -> Hypoxanthine + Ammonium  (cytosol)
   Genes: ECBCE011MS01_RS19340 or WP_001065718.1

12. hypoxanthine dehydrogenase, EC 1.17.1.4
   H2O + Hypoxanthine + NAD+ -> H+ + NADH + Xanthine  (cytosol)
   Genes: ECBCE011MS01_RS01535 or ECBCE011MS01_RS14775 or ECBCE011MS01_RS14780

13. Purine-Nucleoside Phosphorylase (Xanthosine), EC 2.4.2.-, 2.4.2.1
   phosphate + xanthosine <-> alpha-D-Ribose 1-phosphate + Xanthine  (cytosol)
   Genes: ECBCE011MS01_RS23265 or ECBCE011MS01_RS12480 or (WP_001414702.1 or WP_000084573.1)

14. Purine-Nucleoside Phosphorylase (Adenosine), EC 2.4.2.1
   Adenosine + phosphate <-> Adenine + alpha-D-Ribose 1-phosphate  (cytosol)
   Genes: ECBCE011MS01_RS23265 or ECBCE011MS01_RS12480 or (WP_000084573.1 or WP_001414702.1)

15. Ap4A hydrolase, EC 3.6.1.41
   P(1),P(4)-bis(5-adenosyl) tetraphosphate(4-) + H2O -> 2 ADP + 2 H+  (cytosol)
   Genes: ECBCE011MS01_RS00200

16. 3, 5-Bisphosphate Nucleotidase, EC 3.1.3.7, 3.1.3.97
   H2O + adenosine 3,5-bismonophosphate(4-) -> AMP + phosphate  (cytosol)
   Genes: ECBCE011MS01_RS22200 or WP_001241872.1

17. 3,5-Cyclic-nucleotide 5-nucleotidohydrolase
   3,5-Cyclic nucleotide + H2O <-> Nucleoside 5-phosphate  (cytosol)
   Genes: ECBCE011MS01_RS16105

18. ATPcytidine 5-Phosphotransferase, EC 2.7.1.213, 2.7.1.48
   ATP + Cytidine -> ADP + CMP + H+  (cytosol)
   Genes: ECBCE011MS01_RS10770 or WP_001295424.1 or (WP_000808392.1 or ECBCE011MS01_RS14385)

19. cytidine kinase (GTP), EC 2.7.1.213, 2.7.1.48
   Cytidine + GTP -> CMP + GDP + H+  (cytosol)
   Genes: ECBCE011MS01_RS10770 or WP_001295424.1 or (ECBCE011MS01_RS14385 or WP_000808392.1)

20. Cytidylate Kinase (CMP), EC 2.7.4.14, 2.7.4.25
   ATP + CMP <-> ADP + CDP  (cytosol)
   Genes: WP_000125016.1 or ECBCE011MS01_RS04705

21. adenylate kinase (CTP)
   AMP + CTP <-> ADP + CDP  (cytosol)
   Genes: 1116114.3.504_17.peg

22. Nucleoside-Diphosphate Kinase (ATP:CDP), EC 2.7.4.6
   ATP + CDP <-> ADP + CTP  (cytosol)
   Genes: ECBCE011MS01_RS13020 or WP_000963837.1

23. dCTP deaminase, EC 3.5.4.13
   CTP + H2O + H+ -> Ammonium + UTP  (cytosol)
   Genes: WP_001234768.1 or ECBCE011MS01_RS10765

24. CTP Synthase (NH3), EC 6.3.4.2
   ATP + Ammonium + UTP -> ADP + CTP + 2 H+ + phosphate  (cytosol)
   Genes: ECBCE011MS01_RS14265 or (WP_000207680.1 or ECBCE011MS01_RS16830)

25. ribonucleoside-triphosphate reductase (CTP), EC 1.17.4.2
   CTP + Reduced thioredoxin -> dCTP + H2O + Oxidized thioredoxin  (cytosol)
   Genes: ECBCE011MS01_RS22300

26. adenylate kinase (dCTP)
   AMP + dCTP <-> ADP + dCDP  (cytosol)
   Genes: 1116114.3.504_17.peg

27. Cytidylate Kinase (dCMP), EC 2.7.4.13, 2.7.4.14, 2.7.4.25
   ATP + dCMP <-> ADP + dCDP  (cytosol)
   Genes: ECBCE011MS01_RS04705 or WP_000125016.1

28. Nucleoside-Diphosphate Kinase (ATP:dCDP), EC 2.7.4.6
   ATP + dCDP <-> ADP + dCTP  (cytosol)
   Genes: ECBCE011MS01_RS13020 or WP_000963837.1

29. dCTP deaminase, EC 3.5.4.13
   dCTP + H2O + H+ -> dUTP + Ammonium  (cytosol)
   Genes: ECBCE011MS01_RS10765 or WP_001234768.1

30. adenylate kinase (dUTP)
   AMP + dUTP <-> ADP + dUDP  (cytosol)
   Genes: 1116114.3.504_17.peg

31. Nucleoside-Diphosphate Kinase (ATP:dUDP), EC 2.7.4.6
   ATP + dUDP <-> ADP + dUTP  (cytosol)
   Genes: ECBCE011MS01_RS13020 or WP_000963837.1

32. ATP:dUMP Phosphotransferase, EC 3.2.1.18
   ATP + dUMP <-> ADP + dUDP  (cytosol)
   Genes: ECBCE011MS01_RS19225 or WP_001295237.1 or ECBCE011MS01_RS21540

33. UTPcytidine 5-phosphotransferase, EC 2.7.1.48
   Cytidine + UTP -> CMP + H+ + UDP  (cytosol)
   Genes: ECBCE011MS01_RS10770 or WP_001295424.1 or (ECBCE011MS01_RS14385 or WP_000808392.1)

34. Nucleoside-Diphosphate Kinase (ATP:UDP), EC 2.7.4.6
   ATP + UDP <-> ADP + UTP  (cytosol)
   Genes: 1116114.3.2571_16.peg

35. ribonucleoside-triphosphate reductase (UTP), EC 1.17.4.2
   Reduced thioredoxin + UTP -> dUTP + H2O + Oxidized thioredoxin  (cytosol)
   Genes: ECBCE011MS01_RS22300

36. Uridine triphosphate:AMP phosphotransferase, EC 2.7.4.10
   AMP + UTP <-> ADP + UDP  (cytosol)
   Genes: 1116114.3.504_17.peg

37. Ribonucleoside-Diphosphate Reductase (CDP), EC 1.17.4.1
   CDP + Reduced thioredoxin -> dCDP + H2O + Oxidized thioredoxin  (cytosol)
   Genes: ECBCE011MS01_RS11635 or (ECBCE011MS01_RS13750 and ECBCE011MS01_RS13755 and ECBCE011MS01_RS13745) or ECBCE011MS01_RS11630

38. Deoxyguanylate Kinase (dGMP:ATP), EC 2.7.4.12, 2.7.4.13, 2.7.4.8
   ATP + dGMP <-> ADP + dGDP  (cytosol)
   Genes: (ECBCE011MS01_RS21540 or WP_001295237.1 or ECBCE011MS01_RS19225) or WP_001412718.1 or (ECBCE011MS01_RS21540 or ECBCE011MS01_RS19225 or WP_001295237.1)

39. adenylate kinase (dGTP)
   AMP + dGTP <-> ADP + dGDP  (cytosol)
   Genes: 1116114.3.504_17.peg

40. Nucleoside-Diphosphate Kinase (ATP:dGDP), EC 2.7.4.6
   ATP + dGDP <-> ADP + dGTP  (cytosol)
   Genes: ECBCE011MS01_RS13020 or WP_000963837.1

41. Nucleoside triphosphate tripolyhydrolase, EC 3.1.5.1
   dGTP + H2O -> Deoxyguanosine + triphosphate(5-)  (cytosol)
   Genes: WP_000271620.1

42. adenylate kinase (Inorganic triphosphate), EC 2.7.4.3
   AMP + triphosphate(5-) <-> ADP + Diphosphate  (cytosol)
   Genes: WP_001220233.1 or ECBCE011MS01_RS02555

43. Deoxyuridine Kinase (ATP:Deoxyuridine), EC 2.7.1.145, 2.7.1.21
   ATP + Deoxyuridine -> ADP + dUMP + H+  (cytosol)
   Genes: (WP_000068077.1 or ECBCE011MS01_RS06345) or WP_001173676.1

44. Thymidylate Synthase, EC 2.1.1.45
   dUMP + 5,10-Methylenetetrahydrofolate -> 7,8-Dihydrofolate + dTMP  (cytosol)
   Genes: 1116114.3.1051_20.peg or 1116114.3.2858_20.peg

45. DTMP Kinase, EC 2.7.4.12, 2.7.4.13, 2.7.4.9
   ATP + dTMP -> ADP + dTDP  (cytosol)
   Genes: (WP_001257000.1 or ECBCE011MS01_RS05725) or WP_001412718.1

46. adenylate kinase (dTTP)
   AMP + dTTP <-> ADP + dTDP  (cytosol)
   Genes: 1116114.3.504_17.peg

47. Nucleoside-Diphosphate Kinase (ATP:dTDP), EC 2.7.4.6
   ATP + dTDP <-> ADP + dTTP  (cytosol)
   Genes: ECBCE011MS01_RS13020 or WP_000963837.1

48. Deoxyuridine Phosphorylase, EC 2.4.2.1, 2.4.2.2, 2.4.2.3, 2.4.2.4
   Deoxyuridine + phosphate <-> 2-Deoxy-D-ribose 1-phosphate + uracil  (cytosol)
   Genes: ECBCE011MS01_RS23265 or (WP_001414702.1 or WP_000084573.1)

49. guanosine-5-triphosphate,3-diphosphate diphosphatase, EC 3.6.1.40
   Guanosine 3-diphosphate 5-triphosphate + H2O -> H+ + phosphate + Guanosine 3,5-bis(diphosphate)  (cytosol)
   Genes: WP_001295254.1 or ECBCE011MS01_RS19880

50. guanosine-3,5-bis(diphosphate) 3-diphosphatase, EC 3.1.7.2
   H2O + Guanosine 3,5-bis(diphosphate) -> GDP + Diphosphate  (cytosol)
   Genes: ECBCE011MS01_RS19235 or ECBCE011MS01_RS14285

51. Inosine hydrolase, EC 3.2.2.8
   H2O + Inosine -> Hypoxanthine + D-ribose  (cytosol)
   Genes: ECBCE011MS01_RS00085 or ECBCE011MS01_RS11255

52. Nucleoside-Diphosphate Kinase (ATP:GDP), EC 2.7.4.6
   ATP + GDP <-> ADP + GTP  (cytosol)
   Genes: ECBCE011MS01_RS13020 or WP_000963837.1

53. Nucleoside-Diphosphate Kinase (ATP:DIDP), EC 2.7.4.6
   ATP + dIDP <-> ADP + dITP(4-)  (cytosol)
   Genes: WP_000963837.1

54. ATP:nucleoside-phosphate phosphotransferase
   ATP + Nucleoside phosphate <-> ADP + Nucleoside diphosphate  (cytosol)
   Genes: ECBCE011MS01_RS21540 or WP_001295237.1 or ECBCE011MS01_RS19225

55. 5-Nucleotidase (dAMP), EC 3.1.3.5, 3.1.3.89
   dAMP(2-) + H2O -> 2-deoxyadenosine + phosphate  (cytosol)
   Genes: ECBCE011MS01_RS02585

56. Deoxyadenosine Deaminase, EC 3.5.4.4
   2-deoxyadenosine + H2O + H+ -> Deoxyinosine + Ammonium  (cytosol)
   Genes: ECBCE011MS01_RS08280 or WP_001413298.1

57. 5-Nucleotidase (AMP), EC 3.1.3.5
   AMP + H2O -> Adenosine + phosphate  (cytosol)
   Genes: ECBCE011MS01_RS02585

58. Adenosine Kinase, EC 2.7.1.20, 2.7.1.74
   Adenosine + ATP -> ADP + AMP + H+  (cytosol)
   Genes: WP_001269520.1 or ECBCE011MS01_RS00465

59. 5-Nucleotidase (dGMP), EC 3.1.3.5, 3.1.3.89
   dGMP + H2O -> Deoxyguanosine + phosphate  (cytosol)
   Genes: ECBCE011MS01_RS02585

60. 3, 5-Cyclic-Nucleotide Phosphodiesterase, EC 3.1.4.17, 3.1.4.35
   3,5-cyclic GMP(1-) + H2O -> GMP + H+  (cytosol)
   Genes: ECBCE011MS01_RS16105

61. Guanylate Kinase (GMP:ATP), EC 2.7.4.8
   ATP + GMP <-> ADP + GDP  (cytosol)
   Genes: (WP_001295237.1 or ECBCE011MS01_RS19225 or ECBCE011MS01_RS21540) or (ECBCE011MS01_RS21540 or ECBCE011MS01_RS19225 or WP_001295237.1)

62. guanylate kinase (GMPdATP), EC 2.7.4.8
   dATP + GMP <-> dADP + GDP  (cytosol)
   Genes: ECBCE011MS01_RS19225 or WP_001295237.1 or ECBCE011MS01_RS21540

63. adenylate kinase (dATP)
   AMP + dATP <-> ADP + dADP  (cytosol)
   Genes: 1116114.3.504_17.peg

64. Nucleoside-Diphosphate Kinase (ATP:dADP), EC 2.7.4.6
   ATP + dADP <-> ADP + dATP  (cytosol)
   Genes: ECBCE011MS01_RS13020 or WP_000963837.1

65. ATP:AMP Phosphotransferase Ec:2.7.4.11
   ATP + dAMP(2-) <-> ADP + dADP  (cytosol)
   Genes: ECBCE011MS01_RS02555 or WP_001220233.1

66. GMP Reductase, EC 1.7.1.7
   GMP + 2 H+ + NADPH -> IMP + NADP+ + Ammonium  (cytosol)
   Genes: 1116114.3.89.peg

67. Adenylosuccinate Synthase, EC 6.3.4.4
   L-aspartate + GTP + IMP -> N6-(1,2-Dicarboxyethyl)-AMP + GDP + 2 H+ + phosphate  (cytosol)
   Genes: 1116114.3.4316.peg

68. IMP Dehydrogenase, EC 1.1.1.205
   H2O + IMP + NAD+ -> H+ + NADH + Xanthosine 5-phosphate  (cytosol)
   Genes: 1116114.3.2559_19.peg

69. GMP Synthase, EC 6.3.5.2
   ATP + L-glutamine + H2O + Xanthosine 5-phosphate -> AMP + L-glutamate + GMP + 2 H+ + Diphosphate  (cytosol)
   Genes: 1116114.3.2560_17.peg

70. 5-Nucleotidase (GMP), EC 3.1.3.5
   GMP + H2O -> Guanosine + phosphate  (cytosol)
   Genes: ECBCE011MS01_RS02585

71. Guanosine ribohydrolase, EC 3.2.2.1
   Guanosine + H2O -> Guanine + D-ribose  (cytosol)
   Genes: ECBCE011MS01_RS00085 or ECBCE011MS01_RS11255

72. guanosine kinase, EC 2.7.1.73
   ATP + Guanosine -> ADP + GMP + H+  (cytosol)
   Genes: ECBCE011MS01_RS02570

73. Guanosine Aminohydrolase, EC 3.5.4.15
   Guanosine + H2O + H+ <-> Ammonium + xanthosine  (cytosol)
   Genes: ECBCE011MS01_RS10620

74. Xanthosine hydrolase, EC 3.2.2.8
   H2O + xanthosine -> D-ribose + Xanthine  (cytosol)
   Genes: ECBCE011MS01_RS00085 or ECBCE011MS01_RS11255

75. 5-Nucleotidase (XMP), EC 3.1.3.5
   H2O + Xanthosine 5-phosphate -> phosphate + xanthosine  (cytosol)
   Genes: ECBCE011MS01_RS02585

76. Ribonucleoside-Diphosphate Reductase (ADP), EC 1.17.4.1
   ADP + Reduced thioredoxin -> dADP + H2O + Oxidized thioredoxin  (cytosol)
   Genes: ECBCE011MS01_RS11635 or (ECBCE011MS01_RS13750 and ECBCE011MS01_RS13755 and ECBCE011MS01_RS13745) or ECBCE011MS01_RS11630

77. Ribonucleoside-Diphosphate Reductase (GDP), EC 1.17.4.1
   GDP + Reduced thioredoxin -> dGDP + H2O + Oxidized thioredoxin  (cytosol)
   Genes: ECBCE011MS01_RS11635 or (ECBCE011MS01_RS13750 and ECBCE011MS01_RS13755 and ECBCE011MS01_RS13745) or ECBCE011MS01_RS11630

78. Ribonucleoside-Diphosphate Reductase (UDP), EC 1.17.4.1
   Reduced thioredoxin + UDP -> dUDP + H2O + Oxidized thioredoxin  (cytosol)
   Genes: ECBCE011MS01_RS11635 or (ECBCE011MS01_RS13755 and ECBCE011MS01_RS13745 and ECBCE011MS01_RS13750) or ECBCE011MS01_RS11630

79. ribonucleoside-triphosphate reductase (ATP), EC 1.17.4.2
   ATP + Reduced thioredoxin -> dATP + H2O + Oxidized thioredoxin  (cytosol)
   Genes: ECBCE011MS01_RS22300

80. ribonucleoside-triphosphate reductase (GTP), EC 1.17.4.2
   GTP + Reduced thioredoxin -> dGTP + H2O + Oxidized thioredoxin  (cytosol)
   Genes: ECBCE011MS01_RS22300

81. Sulfate Adenylyltransferase, EC 2.7.7.4
   ATP + H+ + sulfate -> 5-adenylyl sulfate(2-) + Diphosphate  (cytosol)
   Genes: 1116114.3.2784_9.peg or 1116114.3.2785_10.peg

82. Adenylyl-Sulfate Kinase, EC 2.7.1.25
   5-adenylyl sulfate(2-) + ATP -> ADP + H+ + Phosphoadenosine phosphosulfate  (cytosol)
   Genes: 1116114.3.2783.peg

83. 3, 5-Bisphosphate Nucleotidase (Paps), EC 3.1.3.7
   H2O + Phosphoadenosine phosphosulfate -> 5-adenylyl sulfate(2-) + phosphate  (cytosol)
   Genes: WP_001241872.1

84. Thymidine Kinase (ATP:Thymidine), EC 2.7.1.145, 2.7.1.21
   ATP + Thymidine -> ADP + dTMP + H+  (cytosol)
   Genes: (WP_000068077.1 or ECBCE011MS01_RS06345) or WP_001173676.1

85. UMP Kinase, EC 2.7.4.14, 2.7.4.22, 2.7.4.4
   ATP + UMP <-> ADP + UDP  (cytosol)
   Genes: (ECBCE011MS01_RS02555 or WP_001220233.1) or (ECBCE011MS01_RS21540 or ECBCE011MS01_RS19225 or WP_001295237.1)

86. ITPcytidine 5-phosphotransferase, EC 2.7.4.14
   Cytidine + ITP(3-) -> CMP + H+ + IDP(3-)  (cytosol)
   Genes: (ECBCE011MS01_RS04705 or WP_000125016.1) or (WP_000808392.1 or ECBCE011MS01_RS14385)

87. Nucleoside-Diphosphate Kinase (ATP:IDP), EC 2.7.4.6
   ATP + IDP(3-) <-> ADP + ITP(3-)  (cytosol)
   Genes: ECBCE011MS01_RS13020 or WP_000963837.1

Subsystem: Nucleotide interconversion